KBase model GCF_000007625.1: Transport, Inner Membrane
Organism: Clostridium tetani E88
27 reactions and 37 genes.
The model file names no subsystems; reactions are grouped by the subsystem or pathway that their identifiers have in BiGG, VMH, KEGG or MetaCyc, so a group may be only a fragment of its pathway.

1. D-galactose transport via ABC system (rxn05162_c0)
   H2O [cytosol] + ATP [cytosol] + Galactose [extracellular space] → ADP [cytosol] + Phosphate [cytosol] + H+ [cytosol] + Galactose [cytosol]
   Genes: CTC_RS04295 and mglC and CTC_RS04300

2. Cob(1)alamin transport via ABC system (rxn10147_c0), EC 3.6.3.33
   H2O [cytosol] + ATP [cytosol] + Cbl [extracellular space] → ADP [cytosol] + Phosphate [cytosol] + H+ [cytosol] + Cbl [cytosol]
   Genes: CTC_RS07035 and CTC_RS04805 and CTC_RS04830 and CTC_RS04800 and CTC_RS03905 and CTC_RS03910 and CTC_RS04835 and CTC_RS04825 and CTC_RS04810 and CTC_RS07040 and CTC_RS07045

3. D-glucosamine transport via PEP:Pyr PTS (rxn05569_c0)
   Phosphoenolpyruvate [cytosol] + GLUM [extracellular space] ⇌ Pyruvate [cytosol] + D-Glucosamine phosphate [cytosol]
   Genes: ptsP

4. D-fructose transport via PEP:Pyr PTS (rxn05560_c0)
   Phosphoenolpyruvate [cytosol] + D-Fructose [extracellular space] ⇌ Pyruvate [cytosol] + D-fructose-1-phosphate [cytosol]
   Genes: ptsP

5. mannitol transport via PEP:Pyr PTS (rxn05617_c0)
   Phosphoenolpyruvate [cytosol] + D-Mannitol [extracellular space] ⇌ Pyruvate [cytosol] + D-mannitol-1-phosphate [cytosol]
   Genes: ptsP

6. maltose transport via PEP:Pyr PTS (rxn05607_c0)
   Phosphoenolpyruvate [cytosol] + Maltose [extracellular space] ⇌ Pyruvate [cytosol] + maltose-6-phosphate [cytosol]
   Genes: ptsP

7. sucrose transport via PEP:Pyr PTS (rxn05655_c0)
   Phosphoenolpyruvate [cytosol] + Sucrose [extracellular space] ⇌ Pyruvate [cytosol] + 6-Phosphosucrose [cytosol]
   Genes: ptsP

8. Galactitol transport via PEP:Pyr PTS (rxn05567_c0)
   Phosphoenolpyruvate [cytosol] + Dulcose [extracellular space] ⇌ Pyruvate [cytosol] + Galactitol 1-phosphate [cytosol]
   Genes: ptsP

9. N-Acetyl-D-glucosamine transport via PEP:Pyr PTS (rxn05485_c0)
   Phosphoenolpyruvate [cytosol] + N-Acetyl-D-glucosamine [extracellular space] ⇌ Pyruvate [cytosol] + N-Acetyl-D-glucosamine 6-phosphate [cytosol]
   Genes: CTC_RS01375 and ptsP

10. arbutin transport via PEP:Pyr PTS (rxn05501_c0)
   Phosphoenolpyruvate [cytosol] + Ursin [extracellular space] ⇌ Pyruvate [cytosol] + Arbutin-6P [cytosol]
   Genes: ptsP

11. D-sorbitol transport via PEP:Pyr PTS (rxn10184_c0)
   Phosphoenolpyruvate [cytosol] + Sorbitol [extracellular space] ⇌ Pyruvate [cytosol] + Sorbitol 6-phosphate [cytosol]
   Genes: ptsP

12. D-mannose transport via PEP:Pyr PTS (rxn05610_c0)
   Phosphoenolpyruvate [cytosol] + D-Mannose [extracellular space] ⇌ Pyruvate [cytosol] + D-mannose-6-phosphate [cytosol]
   Genes: ptsP

13. D-glucose transport via PEP:Pyr PTS (rxn05226_c0)
   D-Glucose [extracellular space] + Phosphoenolpyruvate [cytosol] ⇌ Pyruvate [cytosol] + D-glucose-6-phosphate [cytosol]
   Genes: ptsP

14. trehalose transport via PEP:Pyr PTS (rxn02005_c0)
   Phosphoenolpyruvate [cytosol] + TRHL [extracellular space] ⇌ Pyruvate [cytosol] + Trehalose 6-phosphate [cytosol]
   Genes: ptsP

15. Na+/glutamate symport (rxn05298_c0)
   L-Glutamate [extracellular space] + Na+ [extracellular space] ⇌ L-Glutamate [cytosol] + Na+ [cytosol]
   Genes: CTC_RS07860 and gltS and CTC_RS04095 and CTC_RS11850 and gltS

16. arginine/ornithine antiporter (rxn10131_c0)
   L-Arginine [extracellular space] + Ornithine [cytosol] ⇌ L-Arginine [cytosol] + Ornithine [extracellular space]
   Genes: CTC_RS12675

17. nonpolar-amino-acid-transporting ATPase (rxn05219_c0), EC 3.6.3.22
   H2O [cytosol] + ATP [cytosol] + L-Methionine [extracellular space] → ADP [cytosol] + Phosphate [cytosol] + L-Methionine [cytosol] + H+ [cytosol]
   Genes: CTC_RS06955 and CTC_RS06950

18. ATP phosphohydrolase (taurine-importing) (rxn05172_c0), EC 3.6.3.36, 3.A.1.17.-
   H2O [cytosol] + ATP [cytosol] + Taurine [extracellular space] → ADP [cytosol] + Phosphate [cytosol] + H+ [cytosol] + Taurine [cytosol]
   Genes: CTC_RS07160

19. spermidine transport via ABC system (rxn05175_c0), EC 3.6.3.31
   H2O [cytosol] + ATP [cytosol] + Spermidine [extracellular space] → ADP [cytosol] + Phosphate [cytosol] + H+ [cytosol] + Spermidine [cytosol]
   Genes: CTC_RS01340

20. D-methionine transport via ABC system (rxn05183_c0), EC 7.4.2.j
   H2O [cytosol] + ATP [cytosol] + D-Methionine [extracellular space] → ADP [cytosol] + Phosphate [cytosol] + H+ [cytosol] + D-Methionine [cytosol]
   Genes: CTC_RS06955 and CTC_RS06950

21. putrescine transport via ABC system (rxn05163_c0), EC 3.6.3.31
   H2O [cytosol] + ATP [cytosol] + Putrescine [extracellular space] → ADP [cytosol] + Phosphate [cytosol] + H+ [cytosol] + Putrescine [cytosol]
   Genes: CTC_RS01340

22. Glycine betaine transport via ABC system (rxn05181_c0), EC 3.A.1.12.-
   H2O [cytosol] + ATP [cytosol] + BET [extracellular space] → ADP [cytosol] + Phosphate [cytosol] + H+ [cytosol] + BET [cytosol]
   Genes: (proV and CTC_RS12010 and CTC_RS12015) or CTC_RS01885 or proV

23. formate transport in via proton symport (rxn05559_c0)
   Formate [extracellular space] + H+ [extracellular space] ⇌ Formate [cytosol] + H+ [cytosol]
   Genes: CTC_RS04640

24. nonpolar-amino-acid-transporting ATPase (rxn05165_c0), EC 3.6.3.22
   H2O [cytosol] + ATP [cytosol] + L-Proline [extracellular space] → ADP [cytosol] + Phosphate [cytosol] + H+ [cytosol] + L-Proline [cytosol]
   Genes: CTC_RS01885

25. monosaccharide-transporting ATPase (rxn05160_c0), EC 3.6.3.17
   H2O [cytosol] + ATP [cytosol] + D-Ribose [extracellular space] → ADP [cytosol] + Phosphate [cytosol] + H+ [cytosol] + D-Ribose [cytosol]
   Genes: CTC_RS04550 and CTC_RS12045 and rbsB and CTC_RS04540 and CTC_RS12050 and rbsD and CTC_RS04545

26. Crotono-betaine ABC transport (rxn05192_c0)
   H2O [cytosol] + ATP [cytosol] + crotonobetaine [extracellular space] → ADP [cytosol] + Phosphate [cytosol] + H+ [cytosol] + crotonobetaine [cytosol]
   Genes: proV and CTC_RS12010 and CTC_RS12015

27. manganese transport in via proton symport (rxn05618_c0), EC 2.A.55.-.-
   Mn2+ [extracellular space] + H+ [extracellular space] → Mn2+ [cytosol] + H+ [cytosol]